One subsystem of metaCyc (sthiele/pyasp), a genome-scale metabolic model of an organism or community that the file does not name: 3 reactions.
The model file names no subsystems; reactions are grouped by the subsystem or pathway that their identifiers have in BiGG, VMH, KEGG or MetaCyc, so a group may be only a fragment of its pathway.

1. UDP-D-xylose:xyloglucan 1,6-alpha-D-xylosyltransferase
   a 1,4-beta-D-glucan: C24H42O21 + 3 UDP-alpha-D-xylose: C14H20N2O16P2 <-> a xylose-only xyloglucan: C39H66O33 + 3 UDP: C9H11N2O12P2  (CCO-CYTOSOL)

2. RXN-9462
   a xylose-only xyloglucan: C39H66O33 + UDP-D-galactose: C15H22N2O17P2 <-> a xylose/galactose xyloglucan: C45H76O39 + UDP: C9H11N2O12P2  (CCO-CYTOSOL)

3. RXN-9463
   a xylose/galactose xyloglucan: C45H76O39 + GDP-L-fucose: C16H23N5O15P2 + GDP-L-galactose: C16H23N5O16P2 <-> a xylose/galactose/fucose xyloglucan: C58H98O50 + 2 GDP: C10H12N5O11P2  (CCO-CYTOSOL)

Subsystem: xyloglucan biosynthesis